Two-component system - Massilia sp. B-10
KEGG pathway masb02020
Organism: Massilia sp. B-10 (Prokaryotes > Bacteria > Pseudomonadati > Pseudomonadota)
Derived from the reference map by orthology, which does not show that the pathway is active here.
Only part of this genome's gene assignments is listed here.
Class: Environmental Information Processing > Signal transduction

Two-component signal transduction systems enable bacteria to sense, respond, and adapt to changes in their environment or in their intracellular state. Each two-component system consists of a sensor protein-histidine kinase (HK) and a response regulator (RR). In the prototypical two-component pathway, the sensor HK phosphorylates its own conserved His residue in response to a signal(s) in the environment. Subsequently, the phosphoryl group of HK is transferred onto a specific Asp residue on the RR. The activated RR can then effect changes in cellular physiology, often by regulating gene expression. Two-component pathways thus often enable cells to sense and respond to stimuli by inducing changes in transcription.

Genes
* pstS (LP420_36530): phosphate transport system substrate-binding protein [K02040]
* msrP (LP420_16805): methionine sulfoxide reductase catalytic subunit [K07147; EC 1.8.-.-]
